Organism: Saccharomyces cerevisiae
Category: Metabolic

Summary
The biosynthesis of cardiolipin (CL) begins in the endoplasmic reticulum. Glycerone phosphate interacts with an NADPH resulting in the release of NADP and glycerol 3-phosphate. Glycerol 3-phosphate reacts with glycerol-3-phosphate O-acyltransferase resulting in the release of 1-acyl-sn-glycerol 3-phosphate (lysophosphatidic acid or LysoPA). The resulting compound reacts with an acyl-CoA via lysophosphatidate acyltransferase, resulting in the release of a phosphatidic acid (PA or 1,2-diacyl-sn-glycerol 3-phosphate). Phosphatidic acid is transported to the mitochondrial outer membrane. Once in, it gets transported into the mitochondrial inner membrane. The phosphatidic acid reacts with cytidine triphosphate through a phosphatidate cytidyltransferase resulting in the release of a CDP-diacylglycerol (CDP-DG). The resulting compound reacts with a glycerol 3-phosphate through a CDP-diacylglycerol-glycerol-3-phosphate 3-phosphatidyltransferase resulting in the release of cytidine monophosphate and phosphatidylglycerophosphate (PGP). PGP reacts with phosphatidylglycerophosphatase GEP4 resulting in the release of phosphatidylglycerol (PG). PG reacts with a CDP-DG through a cardiolipin synthase resulting in the release of CL and cytidine monophosphate. Cardiolipin remodelling begins with the removal of an acyl chain to form 1-monolysocardiolipin (1-MLCL) via the lipase Cld1p. This is followed by the enzyme Taz1p transferring an acyl chain from a phospholipid (e.g. phosphatidylcholine) to reform cardiolipin.

Steps
1. Hydrogen Ion + Glycerone phosphate + NADPH => NADP + Glycerol 3-phosphate
2. (2E)-Hexadecenoyl-CoA + Glycerol 3-phosphate => Coenzyme A + 1-palmitoylglycerol 3-phosphate; catalyst: Glycerol-3-phosphate O-acyltransferase (GPT2, SCT1)
3. Palmityl-CoA + 1-palmitoylglycerol 3-phosphate => Coenzyme A + PA(14:1(11Z)/16:1(9Z)); catalyst: oleoyl-CoA: lysophosphatidate acyltransferase (LOA1, ALE1, TGL4, SLC1, TGL5)
4. Transport: PA(14:1(11Z)/16:1(9Z)) [Mitochondrial Outer Membrane] => PA(14:1(11Z)/16:1(9Z)) [Inner Membrane]; transporter: Ups1/Mdm35p heterodimer (UPS1, MDM35)
5. Transport: PA(14:1(11Z)/16:1(9Z)) [Endoplasmic Reticulum] => PA(14:1(11Z)/16:1(9Z)) [Mitochondrial Outer Membrane]; transporter: ERMES COMPLEX (MMM1, MDM12, MDM10, MDM34)
6. Cytidine triphosphate + Hydrogen Ion + PA(14:1(11Z)/16:1(9Z)) => CDP-DG(14:1(11Z)/16:1(9Z)) + Pyrophosphate; catalyst: Phosphatidate cytidylyltransferase (CDS1, TAM41); EC 2.7.7.41
7. CDP-DG(14:1(11Z)/16:1(9Z)) + Glycerol 3-phosphate => Cytidine monophosphate + Hydrogen Ion + PGP(14:1(11Z)/16:1(9Z)); catalyst: CDP-diacylglycerol--glycerol-3-phosphate 3-phosphatidyltransferase (PGS1); EC 2.7.8.5
8. Water + PGP(14:1(11Z)/16:1(9Z)) => PG(14:1(11Z)/16:1(9Z)) + Phosphate; catalyst: Phosphatidylglycerophosphatase GEP4, mitochondrial (GEP4); EC 3.1.3.27
9. PG(14:1(11Z)/16:1(9Z)) + CDP-DG(18:0/20:0) => Cytidine monophosphate + CL(14:1(11Z)/16:1(9Z)/18:0/20:0) + Hydrogen Ion; catalyst: Cardiolipin synthase (CMP-forming) (CRD1); EC 2.7.8.41
10. CL(14:1(11Z)/16:1(9Z)/18:0/20:0) => CL(14:1(11Z)/16:1(9Z)/18:0/20:0) (the change is not specified)
11. CL(14:1(11Z)/16:1(9Z)/18:0/20:0) => 1-MLCL(0:0/16:0/16:0/16:0); catalyst: lipase Cldp1 (CENPK1137D_3078)
12. 1-MLCL(0:0/16:0/16:0/16:0) => 2-MLCL(16:0/16:0/16:0/0:0)
13. 2-MLCL(16:0/16:0/16:0/0:0) => 2-MLCL(16:0/16:0/16:0/0:0) (the change is not specified)
14. 2-MLCL(16:0/16:0/16:0/0:0) => CL(14:1(11Z)/16:1(9Z)/18:0/20:0); catalyst: transacylase Taz1p (CENPK1137D_1833)

Proteins
Glycerol-3-phosphate O-acyltransferase 2 (GPT2, P36148); Glycerol-3-phosphate O-acyltransferase 1 (SCT1, P32784); acyl-CoA:lyso-phospholipid acyltransferase (ALE1, Q08548); Probable 1-acyl-sn-glycerol-3-phosphate acyltransferase (SLC1, P33333); Lipase 4 (TGL4, P36165); Lysophosphatidic acid:oleoyl-CoA acyltransferase 1 (LOA1, Q06508); Lipase 5 (TGL5, Q12043); CDP-diacylglycerol--glycerol-3-phosphate 3-phosphatidyltransferase (PGS1, P25578); Phosphatidate cytidylyltransferase, mitochondrial (TAM41, P53230); Phosphatidylglycerophosphatase GEP4, mitochondrial (GEP4, P38812); Protein UPS1, mitochondrial (UPS1, Q05776); Mitochondrial distribution and morphology protein 34 (MDM34, P53083); Phosphatidate cytidylyltransferase (CDS1, P38221); Mitochondrial distribution and morphology protein 35 (MDM35, O60200); Maintenance of mitochondrial morphology protein 1 (MMM1, P41800); Mitochondrial distribution and morphology protein 10 (MDM10, P18409); Mitochondrial distribution and morphology protein 12 (MDM12, Q92328); Cardiolipin synthase (CMP-forming) (CRD1, Q07560); lipase Cldp1 (CENPK1137D_3078, N1P9W4); transacylase Taz1p (CENPK1137D_1833, N1NWI7)

Metabolites
(2E)-Hexadecenoyl-CoA; 1-MLCL(0:0/16:0/16:0/16:0); 1-palmitoylglycerol 3-phosphate; 2-MLCL(16:0/16:0/16:0/0:0); CDP-DG(14:1(11Z)/16:1(9Z)); CDP-DG(18:0/20:0); CL(14:1(11Z)/16:1(9Z)/18:0/20:0); Coenzyme A; Cytidine monophosphate; Cytidine triphosphate; Glycerol 3-phosphate; Glycerone phosphate; Hydrogen Ion; NADP; NADPH; PA(14:1(11Z)/16:1(9Z)); PG(14:1(11Z)/16:1(9Z)); PGP(14:1(11Z)/16:1(9Z)); Palmityl-CoA; Phosphate; Pyrophosphate; Water

Pathway: Cardiolipin Biosynthesis CL(14:1(11Z)/16:1(9Z)/18:0/20:0) (SMP0009330, PW010188)